# Phospholipid Biosynthesis CL(10:0/16:0/18:1(11Z)/28:0) (PW756830)

Organism: Escherichia coli
Category: Metabolic

## Summary
Phospholipids are membrane components in E. coli. The major phospholipids of E. coli are phosphatidylethanolamine, phosphatidylglycerol and cardiolipin. All phospholipids contain sn-glycerol-3-phosphate esterified with fatty acids at the sn-1 and sn-2 positions. The reaction starts from a glycerone phosphate (dihydroxyacetone phosphate) produced in glycolysis. The glycerone phosphate is transformed to a sn-glycerol 3-phosphate (glycerol 3 phosphate) by NADPH driven glycerol-3-phosphate dehydrogenase. Sn-glycerol 3-phosphate is transformed to a 1-acyl-sn-glycerol 3-phosphate(1-oleyl-2-lyso-phosphatidate , 1-palmitoylglycerol 3-phosphate , 1-stearoyl-sn-glycerol 3-phosphate). This can be achieve by a sn-glycerol-3-phosphate 1-0-acyltransferase that interacts either with a long-chain acyl-CoA or with an acyl-[acp]. The 1-acyl-sn-glycerol 3-phosphate is transformed into a 1,2-diacyl-sn-glycerol 3-phosphate through a 1-acylglycerol-3-phosphate O-acyltransferase. This compound is then converted into a CPD-diacylglycerol through a CTP (phosphatidate cytididyltransferase. CPD-diacylglycerol can be transformed either to a L-1-phosphatidylserine or a L-1-phosphatidylglycerol-phosphate through a phosphatidylserine synthase or a phosphatidylglycerophosphate synthase respectively. The L-1-phosphatidylserine transforms into L-1-phosphatidylethanolamine through a phosphatidylserine decarboxylase, o the other hand L-1-phosphatidylglycerol-phosphate gets transformed into a L-1-phosphatidyl-glycerol through a phosphatidylglycerophosphatase. These 2 products combines produce a cardiolipin and a ethanolamine. The L-1 phosphatidyl-glycerol can also interact with cardiolipin synthase resulting in a glycerol and a cardiolipin.

## References
PMID 26443744